AGORA2 Bacillus cereus HuA2 4: Methionine and cysteine metabolism
Organism: Bacillus cereus HuA2 4
40 reactions and 79 genes.

- 2-Hydroxy-3-keto-5-methylthiopentenyl-1-phosphate -> 2,3-diketo-5-methylthio-1-phosphopentane in the cytosol. 2-Hydroxy-3-keto-5-methylthiopentenyl-1-phosphate isomerase (EC 5.3.2.5), encoded by WP_002143008.1 or IG7_RS18860.
- 2,3-diketo-5-methylthio-1-phosphopentane + Water -> 1,2-Dihydroxy-5-(Methylthio)Pent-1-En-3-One + proton + hydrogenphosphate in the cytosol. Acireductone Synthase (Homo Sapiens), encoded by IG7_RS18865 or WP_002128925.1.
- 1,2-Dihydroxy-5-(Methylthio)Pent-1-En-3-One + O2 -> 2-keto-4-methylthiobutyrate + Formate + proton in the cytosol. Acireductone Dixoygenase 1 (Homo Sapiens), encoded by IG7_RS18875.
- 2-keto-4-methylthiobutyrate + L-glutamate -> 2-Oxoglutarate + L-methionine in the cytosol. 2-keto-4-methylthiobutyrate transamination (EC 2.6.1.5, 2.6.1.57), encoded by IG7_RS18855.
- ATP + Water + L-methionine -> S-Adenosyl-L-methionine + hydrogenphosphate + Diphosphate in the cytosol. Methionine Adenosyltransferase (EC 2.5.1.6), encoded by IG7_RS22420.
- 5 Methyltetrahydropteroyltri L glutamate + S-Adenosyl-L-homocysteine + proton <-> S-Adenosyl-L-methionine + Tetrahydropteroyltri L glutamate in the cytosol. Methyltransferase (EC 2.1.1.-), encoded by IG7_RS18690.
- S-Adenosyl-L-methionine + DNA cytosine -> S-Adenosyl-L-homocysteine + DNA 5-methylcytosine + proton in the cytosol. S-Adenosyl-L-methionine DNA cytosine-5--methyltransferase, encoded by IG7_RS20545.
- S-Adenosyl-L-homocysteine + Water <-> Adenosine + L-homocysteine in the cytosol. Adenosylhomocysteinase (EC 3.3.1.1), encoded by WP_002030879.1 or IG7_RS01205 or WP_002130738.1 or WP_033713130.1 or WP_002142250.1 or IG7_RS07215 or WP_002141638.1 or WP_002030602.1 or WP_002091344.1 or IG7_RS24065 or WP_002141684.1 or IG7_RS13870.
- O-Acetyl-L-homoserine + Reduced thioredoxin + thiosulfate(2-) <-> Acetate + proton + L-homocysteine + Sulfite + Oxidized thioredoxin in the cytosol. O-Acetyl-L-homoserine acetate-lyase (EC 2.5.1.49), encoded by IG7_RS19980 or IG7_RS25575.
- O-Acetyl-L-serine + Reduced thioredoxin + thiosulfate(2-) <-> Acetate + L-cysteine + proton + Sulfite + Oxidized thioredoxin in the cytosol. cysteine synthase (Thiosulfate) (EC 2.5.1.47), encoded by IG7_RS08175 or WP_002143205.1 or IG7_RS26320.
- L-cysteine + Water -> Hydrogen sulfide + Ammonium + Pyruvate in the cytosol. Cysteine Desulfhydrase (EC 4.4.1.1), encoded by IG7_RS20530 or (WP_002143204.1 or IG7_RS23200 or WP_002143586.1 or IG7_RS19985 or WP_002143144.1).
- O-Acetyl-L-homoserine + Hydrogen sulfide -> Acetate + proton + L-homocysteine in the cytosol. O-acetylhomoserine (thiol)-lyase (EC 2.5.1.49), encoded by 1053203.3.5253.peg.
- L-homocysteine + L-serine -> L-cystathionine + Water in the cytosol. Cystathionine Beta-Synthase (EC 4.2.1.22), encoded by 1053203.3.1676_5.peg or 1053203.3.4235_8.peg or 1053203.3.5395_5.peg.
- L-cystathionine + Water -> 2-Oxobutanoate + L-cysteine + Ammonium in the cytosol. Cystathionine G-Lyase (EC 4.4.1.1), encoded by IG7_RS20530.
- O-Acetyl-L-homoserine + L-cysteine -> Acetate + L-cystathionine + proton in the cytosol. O-Acetyl-L-homoserine succinate-lyase (adding cysteine) (EC 2.5.1.48), encoded by 1053203.3.4117.peg.
- L-cystathionine + Water -> L-homocysteine + Ammonium + Pyruvate in the cytosol. cystathionine b-lyase (EC 4.4.1.8), encoded by 1053203.3.4118_18.peg.
- S-Adenosyl-L-methionine + L-homocysteine -> S-Adenosyl-L-homocysteine + proton + L-methionine in the cytosol. homocysteine S-methyltransferase (EC 2.1.1.10), encoded by 1053203.3.5624.peg.
- S-Adenosyl-L-homocysteine + Water <-> Adenine + S-Ribosyl-L-homocysteine in the cytosol. S-adenosylhomocysteine nucleosidase reversible (EC 3.2.2.9), encoded by (IG7_RS13320 or IG7_RS11855 or IG7_RS13325 or IG7_RS20540 or WP_002032255.1) and (IG7_RS13320 or WP_002142507.1 or IG7_RS11855 or IG7_RS13325 or IG7_RS20540).
- S-Ribosyl-L-homocysteine -> 4,5-dihydroxy-2,3-pentanedione + L-homocysteine in the cytosol. S-ribosylhomocysteine cleavage enzyme (EC 4.4.1.21), encoded by WP_001141371.1 or IG7_RS22595.
- L-homocysteine + S-Methyl-L-methionine -> proton + 2 L-methionine in the cytosol. Homocysteine Methyltransferase (EC 2.1.1.10), encoded by IG7_RS27355 or WP_002144255.1.
- Water + L-methionine -> 2-Oxobutanoate + Methanethiol + Ammonium in the cytosol. methionine g lyase (EC 4.4.1.11), encoded by WP_002033113.1.
- L-methionine <-> 2-Aminobut-2-enoate + Methanethiol in the cytosol. L-methionine methanethiol-lyase, encoded by WP_002033113.1.
- L-Methionine Sulfoxide + Reduced thioredoxin <-> Water + L-methionine + Oxidized thioredoxin in the cytosol. L-methionine-S-oxide reductase, reversible (EC 1.8.4.13, 1.8.4.14), encoded by IG7_RS08230 or IG7_RS25710.
- 5-Methyltetrahydrofolate + L-homocysteine -> proton + L-methionine + 5,6,7,8-Tetrahydrofolate in the cytosol. Methionine Synthase (EC 2.1.1.13), encoded by 1053203.3.4115.peg.
- 5 Methyltetrahydropteroyltri L glutamate + L-homocysteine -> L-methionine + Tetrahydropteroyltri L glutamate in the cytosol. 5 methyltetrahydropteroyltriglutamate homocysteine S methyltransferase (EC 2.1.1.14), encoded by 1053203.3.3848_18.peg.
- S-Adenosyl-L-methionine + (S)-Corytuberine <-> S-Adenosyl-L-homocysteine + Magnoflorine in the cytosol. S-adenosyl-L-methionine:(S)-corytuberine N-methyltransferase, encoded by WP_002140846.1 or IG7_RS05330.
- 3-Sulfolactate <-> proton + Pyruvate + Sulfite in the cytosol. 3-sulfolactate bisulfite-lyase, encoded by IG7_RS14110 or IG7_RS24600 or IG7_RS03405 or WP_000398543.1 or IG7_RS14645.
- 3-mercaptopyruvate + Sulfite -> Pyruvate + thiosulfate(2-) in the cytosol. 3-Mercaptopyruvate:Cyanide Sulfurtransferase (EC 2.8.1.2), encoded by WP_002014986.1 or IG7_RS19250.
- L-cysteine + O-Succinyl-L-homoserine <-> L-cystathionine + proton + Succinate in the cytosol. O-succinylhomoserine lyase reversible (EC 4.2.99.9), encoded by WP_002143142.1 or IG7_RS19980.
- O-Acetyl-L-serine + Hydrogen sulfide -> Acetate + L-cysteine + proton in the cytosol. cysteine synthase (EC 2.5.1.47), encoded by 1053203.3.1676_5.peg or 1053203.3.4235_8.peg or 1053203.3.5395_5.peg.
- Hydrogen sulfide + O-Succinyl-L-homoserine -> proton + L-homocysteine + Succinate in the cytosol. O-succinylhomoserine lyase (H2S), irreversible (EC 4.2.99.9), encoded by IG7_RS25575.
- 3 S-Adenosyl-L-methionine <-> 3 5-Methylthioadenosine + 4 proton + Nicotianamine in the cytosol. S-adenosyl-L-methionine:S-adenosyl-L-methionine 3-amino-3-carboxypropyltransferase, encoded by IG7_RS26320 or WP_002143205.1 or IG7_RS08175.
- Acetyl-CoA + L-homoserine <-> O-Acetyl-L-homoserine + Coenzyme A in the cytosol. homoserine O-trans-acetylase (EC 2.3.1.31), encoded by 1053203.3.4585.peg.
- L-homoserine + Succinyl-CoA -> Coenzyme A + O-Succinyl-L-homoserine in the cytosol. homoserine O-succinyltransferase (EC 2.3.1.46), encoded by 1053203.3.5252.peg.
- Water + O-Succinyl-L-homoserine -> 2-Oxobutanoate + proton + Ammonium + Succinate in the cytosol. O-succinylhomoserine lyase (elimination), encoded by WP_002143142.1 or IG7_RS19980.
- 3-Mercaptolactate + Nicotinamide adenine dinucleotide <-> proton + 3-mercaptopyruvate + Nicotinamide adenine dinucleotide - reduced in the cytosol. 3-Mercaptolactate:NAD+ Oxidoreductase (EC 1.1.1.27), encoded by IG7_RS08680 or WP_002012312.1 or WP_002034621.1 or IG7_RS23025 or WP_002143576.1 or IG7_RS23670.
- hydrogen cyanide + 3-mercaptopyruvate -> proton + Pyruvate + thiocyanate in the cytosol. 3-Mercaptopyruvate Sulfurtransferase (EC 2.8.1.2), encoded by IG7_RS19250 or WP_002014986.1.
- Phosphoadenosine phosphosulfate + Reduced thioredoxin -> 2 proton + adenosine 3,5-bismonophosphate(4-) + Sulfite + Oxidized thioredoxin in the cytosol. RE3009C, encoded by IG7_RS06375 and IG7_RS06375.
- Acetyl-CoA + L-serine -> O-Acetyl-L-serine + Coenzyme A in the cytosol. Serine acetyltransferase (EC 2.3.1.30), encoded by 1053203.3.11_1.peg or 1053203.3.3826_3.peg.
- L-serine -> Ammonium + Pyruvate in the cytosol. L-Serine Ammonia-Lyase Ec:4.3.1.17, encoded by (IG7_RS19370 or IG7_RS26740) and (IG7_RS26735 or IG7_RS19375).